galactolipid synthesis, prokaryotic pathway in an organism or community that the file does not name
Subsystem of Model Exported from COBRA Toolbox (emilpaulitz/PCM), a genome-scale metabolic model of an organism or community that the file does not name. It holds 36 reactions and 4 genes.

- UDP-alpha-D-galactose [chloroplast] + [GL0201] DG(16:0/16:0) [chloroplastMembrane] + 0.447034 prot_standard [chloroplast] => Uridine diphosphate [chloroplast] + H+, proton [chloroplast] + [GL0501] MGDG(16:0/16:0) [chloroplastMembrane]. monogalactosyldiacylglycerol synthase (EC 2.4.1.46), no gene assigned. KEGG R02691; MetaNetX MNXR147755.
- O2, oxygen [chloroplast] + 2 H+, proton [chloroplast] + 2 Reduced ferredoxin [chloroplast] + [GL0501] MGDG(16:0/16:0) [chloroplastMembrane] + 58.6095 prot_G00714 [chloroplast] => 2 H2O, water [chloroplast] + 2 Oxidized ferredoxin [chloroplast] + [GL0501] MGDG(16:0/16:1(7Z)) [chloroplastMembrane]. palmitoyl-(glycerolipid) 7-desaturase (EC 1.14.19.42), encoded by ATTanz_1_3G24970.
- O2, oxygen [chloroplast] + 2 H+, proton [chloroplast] + 2 Reduced ferredoxin [chloroplast] + [GL0501] MGDG(16:0/16:1(7Z)) [chloroplastMembrane] + 58.6095 prot_G00714 [chloroplast] => 2 H2O, water [chloroplast] + 2 Oxidized ferredoxin [chloroplast] + [GL0501] MGDG(16:1(7Z)/16:1(7Z)) [chloroplastMembrane]. palmitoyl-(glycerolipid) 7-desaturase (EC 1.14.19.42), encoded by ATTanz_1_3G24970.
- O2, oxygen [chloroplast] + 2 H+, proton [chloroplast] + 2 Reduced ferredoxin [chloroplast] + [GL0501] MGDG(16:1(7Z)/16:1(7Z)) [chloroplastMembrane] + 91.6709 prot_G01025 [chloroplast] => 2 H2O, water [chloroplast] + 2 Oxidized ferredoxin [chloroplast] + [GL0501] MGDG(16:1(7Z)/16:2(7Z,10Z)) [chloroplastMembrane]. omega-6 fatty acid desaturase, chloroplastic (EC 1.14.19.23), encoded by ATTanz_1_4G38130.
- O2, oxygen [chloroplast] + 2 H+, proton [chloroplast] + 2 Reduced ferredoxin [chloroplast] + [GL0501] MGDG(16:1(7Z)/16:2(7Z,10Z)) [chloroplastMembrane] + 91.6709 prot_G01025 [chloroplast] => 2 H2O, water [chloroplast] + 2 Oxidized ferredoxin [chloroplast] + [GL0501] MGDG(16:2(7Z,10Z)/16:2(7Z,10Z)) [chloroplastMembrane]. omega-6 fatty acid desaturase, chloroplastic (EC 1.14.19.23), encoded by ATTanz_1_4G38130.
- O2, oxygen [chloroplast] + 2 H+, proton [chloroplast] + 2 Reduced ferredoxin [chloroplast] + [GL0501] MGDG(16:2(7Z,10Z)/16:2(7Z,10Z)) [chloroplastMembrane] + 70.4363 prot_G00848 [chloroplast] => 2 H2O, water [chloroplast] + 2 Oxidized ferredoxin [chloroplast] + [GL0501] MGDG(16:2(7Z,10Z)/16:3(7Z,10Z,13Z)) [chloroplastMembrane]. sn-2 acyl-lipid omega-3 desaturase, chloroplastic (EC 1.14.19.35), encoded by ATTanz_1_3G19990.
- UDP-alpha-D-galactose [chloroplast] + [GL0501] MGDG(16:2(7Z,10Z)/16:3(7Z,10Z,13Z)) [chloroplastMembrane] + 0.447034 prot_standard [chloroplast] => Uridine diphosphate [chloroplast] + H+, proton [chloroplast] + [GL0501] DGDG(16:2(7Z,10Z)/16:3(7Z,10Z,13Z)) [chloroplastMembrane]. digalactosyldiacylglycerol synthase (EC 2.4.1.241), no gene assigned. KEGG R04469; MetaNetX MNXR148749.
- O2, oxygen [chloroplast] + 2 H+, proton [chloroplast] + 2 Reduced ferredoxin [chloroplast] + [GL0501] MGDG(18:1(9Z)/16:0), prokaryotic [chloroplastMembrane] + 58.6095 prot_G00714 [chloroplast] => 2 H2O, water [chloroplast] + 2 Oxidized ferredoxin [chloroplast] + [GL0501] MGDG(18:1(9Z)/16:1(7Z)), prokaryotic [chloroplastMembrane]. palmitoyl-(glycerolipid) 7-desaturase (EC 1.14.19.42), encoded by ATTanz_1_3G24970.
- O2, oxygen [chloroplast] + 2 H+, proton [chloroplast] + 2 Reduced ferredoxin [chloroplast] + [GL0501] MGDG(18:1(9Z)/16:1(7Z)), prokaryotic [chloroplastMembrane] + 91.6709 prot_G01025 [chloroplast] => 2 H2O, water [chloroplast] + 2 Oxidized ferredoxin [chloroplast] + [GL0501] MGDG(18:2(9Z,12Z)/16:1(7Z)), prokaryotic [chloroplastMembrane]. omega-6 fatty acid desaturase, chloroplastic (EC 1.14.19.23), encoded by ATTanz_1_4G38130.
- O2, oxygen [chloroplast] + 2 H+, proton [chloroplast] + 2 Reduced ferredoxin [chloroplast] + [GL0501] MGDG(18:2(9Z,12Z)/16:1(7Z)), prokaryotic [chloroplastMembrane] + 91.6709 prot_G01025 [chloroplast] => 2 H2O, water [chloroplast] + 2 Oxidized ferredoxin [chloroplast] + [GL0501] MGDG(18:2(9Z,12Z)/16:2(7Z,10Z)), prokaryotic [chloroplastMembrane]. omega-6 fatty acid desaturase, chloroplastic (EC 1.14.19.23), encoded by ATTanz_1_4G38130.
- O2, oxygen [chloroplast] + 2 H+, proton [chloroplast] + 2 Reduced ferredoxin [chloroplast] + [GL0501] MGDG(18:2(9Z,12Z)/16:2(7Z,10Z)), prokaryotic [chloroplastMembrane] + 70.4363 prot_G00848 [chloroplast] => 2 H2O, water [chloroplast] + 2 Oxidized ferredoxin [chloroplast] + [GL0501] MGDG(18:2(9Z,12Z)/16:3(7Z,10Z,13Z)), prokaryotic [chloroplastMembrane]. sn-2 acyl-lipid omega-3 desaturase, chloroplastic (EC 1.14.19.35), encoded by ATTanz_1_3G19990.
- O2, oxygen [chloroplast] + 2 H+, proton [chloroplast] + 2 Reduced ferredoxin [chloroplast] + [GL0501] MGDG(18:2(9Z,12Z)/16:3(7Z,10Z,13Z)), prokaryotic [chloroplastMembrane] + 70.4363 prot_G00848 [chloroplast] => 2 H2O, water [chloroplast] + 2 Oxidized ferredoxin [chloroplast] + [GL0501] MGDG(18:3(9Z,12Z,15Z)/16:3(7Z,10Z,13Z)), prokaryotic [chloroplastMembrane]. sn-2 acyl-lipid omega-3 desaturase, chloroplastic (EC 1.14.19.35), encoded by ATTanz_1_3G19990.
- O2, oxygen [chloroplast] + 2 H+, proton [chloroplast] + 2 Reduced ferredoxin [chloroplast] + [GL0501] MGDG(18:2(9Z,12Z)/16:3(7Z,10Z,13Z)), prokaryotic [chloroplastMembrane] + 69.0637 prot_G01406 [chloroplast] => 2 H2O, water [chloroplast] + 2 Oxidized ferredoxin [chloroplast] + [GL0501] MGDG(18:3(9Z,12Z,15Z)/16:3(7Z,10Z,13Z)), prokaryotic [chloroplastMembrane]. sn-2 acyl-lipid omega-3 desaturase, chloroplastic (EC 1.14.19.35), encoded by ATTanz_1_5G14330.
- O2, oxygen [chloroplast] + 2 H+, proton [chloroplast] + 2 Reduced ferredoxin [chloroplast] + [GL0501] MGDG(18:2(9Z,12Z)/16:2(7Z,10Z)), prokaryotic [chloroplastMembrane] + 69.0637 prot_G01406 [chloroplast] => 2 H2O, water [chloroplast] + 2 Oxidized ferredoxin [chloroplast] + [GL0501] MGDG(18:2(9Z,12Z)/16:3(7Z,10Z,13Z)), prokaryotic [chloroplastMembrane]. sn-2 acyl-lipid omega-3 desaturase, chloroplastic (EC 1.14.19.35), encoded by ATTanz_1_5G14330.
- O2, oxygen [chloroplast] + 2 H+, proton [chloroplast] + 2 Reduced ferredoxin [chloroplast] + [GL0501] MGDG(18:2(9Z,12Z)/16:2(7Z,10Z)), prokaryotic [chloroplastMembrane] + 70.4363 prot_G00848 [chloroplast] => 2 H2O, water [chloroplast] + 2 Oxidized ferredoxin [chloroplast] + [GL0501] MGDG(18:3(9Z,12Z,15Z)/16:2(7Z,10Z)), prokaryotic [chloroplastMembrane]. sn-2 acyl-lipid omega-3 desaturase, chloroplastic (EC 1.14.19.35), encoded by ATTanz_1_3G19990.
- O2, oxygen [chloroplast] + 2 H+, proton [chloroplast] + 2 Reduced ferredoxin [chloroplast] + [GL0501] MGDG(18:3(9Z,12Z,15Z)/16:2(7Z,10Z)), prokaryotic [chloroplastMembrane] + 70.4363 prot_G00848 [chloroplast] => 2 H2O, water [chloroplast] + 2 Oxidized ferredoxin [chloroplast] + [GL0501] MGDG(18:3(9Z,12Z,15Z)/16:3(7Z,10Z,13Z)), prokaryotic [chloroplastMembrane]. sn-2 acyl-lipid omega-3 desaturase, chloroplastic (EC 1.14.19.35), encoded by ATTanz_1_3G19990.
- O2, oxygen [chloroplast] + 2 H+, proton [chloroplast] + 2 Reduced ferredoxin [chloroplast] + [GL0501] MGDG(18:3(9Z,12Z,15Z)/16:2(7Z,10Z)), prokaryotic [chloroplastMembrane] + 69.0637 prot_G01406 [chloroplast] => 2 H2O, water [chloroplast] + 2 Oxidized ferredoxin [chloroplast] + [GL0501] MGDG(18:3(9Z,12Z,15Z)/16:3(7Z,10Z,13Z)), prokaryotic [chloroplastMembrane]. sn-2 acyl-lipid omega-3 desaturase, chloroplastic (EC 1.14.19.35), encoded by ATTanz_1_5G14330.
- O2, oxygen [chloroplast] + 2 H+, proton [chloroplast] + 2 Reduced ferredoxin [chloroplast] + [GL0501] MGDG(18:2(9Z,12Z)/16:2(7Z,10Z)), prokaryotic [chloroplastMembrane] + 69.0637 prot_G01406 [chloroplast] => 2 H2O, water [chloroplast] + 2 Oxidized ferredoxin [chloroplast] + [GL0501] MGDG(18:3(9Z,12Z,15Z)/16:2(7Z,10Z)), prokaryotic [chloroplastMembrane]. sn-2 acyl-lipid omega-3 desaturase, chloroplastic (EC 1.14.19.35), encoded by ATTanz_1_5G14330.
- O2, oxygen [chloroplast] + 2 H+, proton [chloroplast] + 2 Reduced ferredoxin [chloroplast] + [GL0501] MGDG(18:1(9Z)/16:1(7Z)), prokaryotic [chloroplastMembrane] + 91.6709 prot_G01025 [chloroplast] => 2 H2O, water [chloroplast] + 2 Oxidized ferredoxin [chloroplast] + [GL0501] MGDG(18:1(9Z)/16:2(7Z,10Z)), prokaryotic [chloroplastMembrane]. omega-6 fatty acid desaturase, chloroplastic (EC 1.14.19.23), encoded by ATTanz_1_4G38130.
- O2, oxygen [chloroplast] + 2 H+, proton [chloroplast] + 2 Reduced ferredoxin [chloroplast] + [GL0501] MGDG(18:1(9Z)/16:2(7Z,10Z)), prokaryotic [chloroplastMembrane] + 91.6709 prot_G01025 [chloroplast] => 2 H2O, water [chloroplast] + 2 Oxidized ferredoxin [chloroplast] + [GL0501] MGDG(18:2(9Z,12Z)/16:2(7Z,10Z)), prokaryotic [chloroplastMembrane]. omega-6 fatty acid desaturase, chloroplastic (EC 1.14.19.23), encoded by ATTanz_1_4G38130.
- O2, oxygen [chloroplast] + 2 H+, proton [chloroplast] + 2 Reduced ferredoxin [chloroplast] + [GL0501] DGDG(18:1(9Z)/16:0), prokaryotic [chloroplastMembrane] + 91.6709 prot_G01025 [chloroplast] => 2 H2O, water [chloroplast] + 2 Oxidized ferredoxin [chloroplast] + [GL0501] DGDG(18:2(9Z,12Z)/16:0), prokaryotic [chloroplastMembrane]. omega-6 fatty acid desaturase, chloroplastic (EC 1.14.19.23), encoded by ATTanz_1_4G38130.
- O2, oxygen [chloroplast] + 2 H+, proton [chloroplast] + 2 Reduced ferredoxin [chloroplast] + [GL0501] DGDG(18:2(9Z,12Z)/16:0), prokaryotic [chloroplastMembrane] + 70.4363 prot_G00848 [chloroplast] => 2 H2O, water [chloroplast] + 2 Oxidized ferredoxin [chloroplast] + [GL0501] DGDG(18:3(9Z,12Z,15Z)/16:0), prokaryotic [chloroplastMembrane]. sn-2 acyl-lipid omega-3 desaturase, chloroplastic (EC 1.14.19.35), encoded by ATTanz_1_3G19990.
- O2, oxygen [chloroplast] + 2 H+, proton [chloroplast] + 2 Reduced ferredoxin [chloroplast] + [GL0501] DGDG(18:2(9Z,12Z)/16:0), prokaryotic [chloroplastMembrane] + 69.0637 prot_G01406 [chloroplast] => 2 H2O, water [chloroplast] + 2 Oxidized ferredoxin [chloroplast] + [GL0501] DGDG(18:3(9Z,12Z,15Z)/16:0), prokaryotic [chloroplastMembrane]. sn-2 acyl-lipid omega-3 desaturase, chloroplastic (EC 1.14.19.35), encoded by ATTanz_1_5G14330.
- O2, oxygen [chloroplast] + 2 H+, proton [chloroplast] + 2 Reduced ferredoxin [chloroplast] + [GL0501] DGDG(18:1(9Z)/16:2(7Z,10Z)), prokaryotic [chloroplastMembrane] + 91.6709 prot_G01025 [chloroplast] => 2 H2O, water [chloroplast] + 2 Oxidized ferredoxin [chloroplast] + [GL0501] DGDG(18:2(9Z,12Z)/16:2(7Z,10Z)), prokaryotic [chloroplastMembrane]. omega-6 fatty acid desaturase, chloroplastic (EC 1.14.19.23), encoded by ATTanz_1_4G38130.
- O2, oxygen [chloroplast] + 2 H+, proton [chloroplast] + 2 Reduced ferredoxin [chloroplast] + [GL0501] DGDG(18:2(9Z,12Z)/16:2(7Z,10Z)), prokaryotic [chloroplastMembrane] + 70.4363 prot_G00848 [chloroplast] => 2 H2O, water [chloroplast] + 2 Oxidized ferredoxin [chloroplast] + [GL0501] DGDG(18:3(9Z,12Z,15Z)/16:2(7Z,10Z)), prokaryotic [chloroplastMembrane]. sn-2 acyl-lipid omega-3 desaturase, chloroplastic (EC 1.14.19.35), encoded by ATTanz_1_3G19990.
- O2, oxygen [chloroplast] + 2 H+, proton [chloroplast] + 2 Reduced ferredoxin [chloroplast] + [GL0501] DGDG(18:2(9Z,12Z)/16:2(7Z,10Z)), prokaryotic [chloroplastMembrane] + 69.0637 prot_G01406 [chloroplast] => 2 H2O, water [chloroplast] + 2 Oxidized ferredoxin [chloroplast] + [GL0501] DGDG(18:3(9Z,12Z,15Z)/16:2(7Z,10Z)), prokaryotic [chloroplastMembrane]. sn-2 acyl-lipid omega-3 desaturase, chloroplastic (EC 1.14.19.35), encoded by ATTanz_1_5G14330.
- O2, oxygen [chloroplast] + 2 H+, proton [chloroplast] + 2 Reduced ferredoxin [chloroplast] + [GL0501] MGDG(16:0/16:1(7Z)) [chloroplastMembrane] + 91.6709 prot_G01025 [chloroplast] => 2 H2O, water [chloroplast] + 2 Oxidized ferredoxin [chloroplast] + [GL0501] MGDG(16:0/16:2(7Z,10Z)) [chloroplastMembrane]. omega-6 fatty acid desaturase, chloroplastic (EC 1.14.19.23), encoded by ATTanz_1_4G38130.
- O2, oxygen [chloroplast] + 2 H+, proton [chloroplast] + 2 Reduced ferredoxin [chloroplast] + [GL0501] MGDG(16:0/16:2(7Z,10Z)) [chloroplastMembrane] + 70.4363 prot_G00848 [chloroplast] => 2 H2O, water [chloroplast] + 2 Oxidized ferredoxin [chloroplast] + [GL0501] MGDG(16:0/16:3(7Z,10Z,13Z)) [chloroplastMembrane]. sn-2 acyl-lipid omega-3 desaturase, chloroplastic (EC 1.14.19.35), encoded by ATTanz_1_3G19990.
- O2, oxygen [chloroplast] + 2 H+, proton [chloroplast] + 2 Reduced ferredoxin [chloroplast] + [GL0501] MGDG(16:0/16:2(7Z,10Z)) [chloroplastMembrane] + 69.0637 prot_G01406 [chloroplast] => 2 H2O, water [chloroplast] + 2 Oxidized ferredoxin [chloroplast] + [GL0501] MGDG(16:0/16:3(7Z,10Z,13Z)) [chloroplastMembrane]. sn-2 acyl-lipid omega-3 desaturase, chloroplastic (EC 1.14.19.35), encoded by ATTanz_1_5G14330.
- O2, oxygen [chloroplast] + 2 H+, proton [chloroplast] + 2 Reduced ferredoxin [chloroplast] + [GL0501] DGDG(16:1(7Z)/16:1(7Z)) [chloroplastMembrane] + 91.6709 prot_G01025 [chloroplast] => 2 H2O, water [chloroplast] + 2 Oxidized ferredoxin [chloroplast] + [GL0501] DGDG(16:1(7Z)_16:2(7Z,10Z)) [chloroplastMembrane]. omega-6 fatty acid desaturase, chloroplastic (EC 1.14.19.23), encoded by ATTanz_1_4G38130.
- O2, oxygen [chloroplast] + 2 H+, proton [chloroplast] + 2 Reduced ferredoxin [chloroplast] + [GL0501] DGDG(16:1(7Z)_16:2(7Z,10Z)) [chloroplastMembrane] + 91.6709 prot_G01025 [chloroplast] => 2 H2O, water [chloroplast] + 2 Oxidized ferredoxin [chloroplast] + [GL0501] DGDG(16:2(7Z,10Z)/16:2(7Z,10Z)) [chloroplastMembrane]. omega-6 fatty acid desaturase, chloroplastic (EC 1.14.19.23), encoded by ATTanz_1_4G38130.
- O2, oxygen [chloroplast] + 2 H+, proton [chloroplast] + 2 Reduced ferredoxin [chloroplast] + [GL0501] DGDG(16:2(7Z,10Z)/16:2(7Z,10Z)) [chloroplastMembrane] + 70.4363 prot_G00848 [chloroplast] => 2 H2O, water [chloroplast] + 2 Oxidized ferredoxin [chloroplast] + [GL0501] DGDG(16:2(7Z,10Z)/16:3(7Z,10Z,13Z)) [chloroplastMembrane]. sn-2 acyl-lipid omega-3 desaturase, chloroplastic (EC 1.14.19.35), encoded by ATTanz_1_3G19990.
- O2, oxygen [chloroplast] + 2 H+, proton [chloroplast] + 2 Reduced ferredoxin [chloroplast] + [GL0501] DGDG(16:2(7Z,10Z)/16:2(7Z,10Z)) [chloroplastMembrane] + 69.0637 prot_G01406 [chloroplast] => 2 H2O, water [chloroplast] + 2 Oxidized ferredoxin [chloroplast] + [GL0501] DGDG(16:2(7Z,10Z)/16:3(7Z,10Z,13Z)) [chloroplastMembrane]. sn-2 acyl-lipid omega-3 desaturase, chloroplastic (EC 1.14.19.35), encoded by ATTanz_1_5G14330.
- O2, oxygen [chloroplast] + 2 H+, proton [chloroplast] + 2 Reduced ferredoxin [chloroplast] + [GL0501] DGDG(18:2(9Z,12Z)/16:3(7Z,10Z,13Z)), prokaryotic [chloroplastMembrane] + 70.4363 prot_G00848 [chloroplast] => 2 H2O, water [chloroplast] + 2 Oxidized ferredoxin [chloroplast] + [GL0501] DGDG(18:3(9Z,12Z,15Z)/16:3(7Z,10Z,13Z)), prokaryotic [chloroplastMembrane]. sn-2 acyl-lipid omega-3 desaturase, chloroplastic (EC 1.14.19.35), encoded by ATTanz_1_3G19990.
- O2, oxygen [chloroplast] + 2 H+, proton [chloroplast] + 2 Reduced ferredoxin [chloroplast] + [GL0501] DGDG(18:2(9Z,12Z)/16:3(7Z,10Z,13Z)), prokaryotic [chloroplastMembrane] + 69.0637 prot_G01406 [chloroplast] => 2 H2O, water [chloroplast] + 2 Oxidized ferredoxin [chloroplast] + [GL0501] DGDG(18:3(9Z,12Z,15Z)/16:3(7Z,10Z,13Z)), prokaryotic [chloroplastMembrane]. sn-2 acyl-lipid omega-3 desaturase, chloroplastic (EC 1.14.19.35), encoded by ATTanz_1_5G14330.
- O2, oxygen [chloroplast] + 2 H+, proton [chloroplast] + 2 Reduced ferredoxin [chloroplast] + [GL0501] MGDG(16:2(7Z,10Z)/16:2(7Z,10Z)) [chloroplastMembrane] + 69.0637 prot_G01406 [chloroplast] => 2 H2O, water [chloroplast] + 2 Oxidized ferredoxin [chloroplast] + [GL0501] MGDG(16:2(7Z,10Z)/16:3(7Z,10Z,13Z)) [chloroplastMembrane]. sn-2 acyl-lipid omega-3 desaturase, chloroplastic (EC 1.14.19.35), encoded by ATTanz_1_5G14330.